SRR9275332.asm1 (Gibbons-Lab/2021_microbiome_course_data): Glycine, serine and threonine metabolism
Organism: an organism or community that the file does not name
8 reactions and 8 genes.
The model file names no subsystems; reactions are grouped by the subsystem or pathway that their identifiers have in BiGG, VMH, KEGG or MetaCyc, so a group may be only a fragment of its pathway.

reaction | equation | compartment | EC | gene rule | PMID
CHOLD3 | Choline + NADP+ → Betaine aldehyde + H+ + NADPH | cytosol | - | k141_44_1 or k141_54_25 | -
Betaine-aldehyde dehydrogenase | Betaine aldehyde + H2O + NAD+ → Glycine betaine + 2 H+ + NADH | cytosol | 1.2.1.8 | - | -
DABAAT | L-2,4-Diaminobutanoate + 2-Oxoglutarate + H+ → L-Aspartate 4-semialdehyde + L-Glutamate | cytosol | 2.6.1.76 | k141_46_236 | -
Glycine-cleavage complex | Glycine + H+ + Lipoylprotein S2X → S Aminomethyldihydrolipoylprotein CH6NS2X + CO2 | cytosol | 1.4.4.2 | k141_22_41 or (k141_19_3 and k141_22_41) | -
2-Oxobutanoate dehydrogenase, cytosolic | 2-Oxobutanoate + CoA + NAD+ → CO2 + NADH + Propanoyl-CoA | cytosol | - | k141_37_117 | -
SERDA | L-Serine → 2-aminoprop-2-enoate + H2O + H+ | cytosol | - | k141_37_60 | -
APDH | 2-aminoprop-2-enoate + H2O + H+ → Ammonium + Pyruvate | cytosol | - | - | -
L-serine ammonia-lyase | L-Serine → H+ + Ammonia + Pyruvate | cytosol | 4.3.1.15, 4.3.1.17, 4.3.1.19 | k141_17_2 | -